A KEGG organism pathway
Organism: Neisseria meningitidis 053442 (serogroup C) (Prokaryotes > Bacteria > Betaproteobacteria > Neisseria)
Genes are placed on KEGG's reference pathway by orthology. The organism may not use every step.

## Genes
- ppiA (NMCC_1174): peptidyl-prolyl cis-trans isomerase A [K03767; EC 5.2.1.8]

This pathway is Viral life cycle - HIV-1 - Neisseria meningitidis 053442 (serogroup C).
KEGG pathway nmn03250
Class: Genetic Information Processing > Information processing in viruses
